Generated by homology with MetaCyc database (JunGeng/Microbiota-D3), a genome-scale metabolic model of an organism or community that the file does not name: subsystems with one or two reactions (part 2 of 4)

1. geranylgeranyl pyrophosphate synthase;geranylgeranyl diohosphate synthase;geranylgeranyl diphosphate synthase;omega,E,E,E-geranyl-geranyl diphosphate synthase;farnesyltranstransferase;fusicoccadiene synthase, EC 2.5.1.29
   isopentenyl diphosphate + (2E,6E)-farnesyl diphosphate => geranylgeranyl diphosphate + diphosphate  (system)
   Genes: WP_004605980.1
Subsystem: brassicicene C biosynthesis

1. geranylgeranyl pyrophosphate synthase;geranylgeranyl diohosphate synthase;geranylgeranyl diphosphate synthase;omega,E,E,E-geranyl-geranyl diphosphate synthase;farnesyltranstransferase;fusicoccadiene synthase, EC 2.5.1.29
   isopentenyl diphosphate + (2E,6E)-farnesyl diphosphate => geranylgeranyl diphosphate + diphosphate  (system)
   Genes: WP_004605980.1
Subsystem: fusicoccin A biosynthesis

1. geranylgeranyl pyrophosphate synthase;geranylgeranyl diohosphate synthase;geranylgeranyl diphosphate synthase;omega,E,E,E-geranyl-geranyl diphosphate synthase;farnesyltranstransferase;fusicoccadiene synthase, EC 2.5.1.29
   isopentenyl diphosphate + (2E,6E)-farnesyl diphosphate => geranylgeranyl diphosphate + diphosphate  (system)
   Genes: WP_004605980.1
Subsystem: geranylgeranyl diphosphate biosynthesis

1. geranylgeranyl pyrophosphate synthase;geranylgeranyl diohosphate synthase;geranylgeranyl diphosphate synthase;omega,E,E,E-geranyl-geranyl diphosphate synthase;farnesyltranstransferase;fusicoccadiene synthase, EC 2.5.1.29
   isopentenyl diphosphate + (2E,6E)-farnesyl diphosphate => geranylgeranyl diphosphate + diphosphate  (system)
   Genes: WP_004605980.1
Subsystem: methyl phomopsenoate biosynthesis

1. geranylgeranyl pyrophosphate synthase;geranylgeranyl diohosphate synthase;geranylgeranyl diphosphate synthase;omega,E,E,E-geranyl-geranyl diphosphate synthase;farnesyltranstransferase;fusicoccadiene synthase, EC 2.5.1.29
   isopentenyl diphosphate + (2E,6E)-farnesyl diphosphate => geranylgeranyl diphosphate + diphosphate  (system)
   Genes: WP_004605980.1
Subsystem: ophiobolin F biosynthesis

1. geranylgeranyl pyrophosphate synthase;geranylgeranyl diohosphate synthase;geranylgeranyl diphosphate synthase;omega,E,E,E-geranyl-geranyl diphosphate synthase;farnesyltranstransferase;fusicoccadiene synthase, EC 2.5.1.29
   isopentenyl diphosphate + (2E,6E)-farnesyl diphosphate => geranylgeranyl diphosphate + diphosphate  (system)
   Genes: WP_004605980.1
Subsystem: paspaline biosynthesis

1. geranylgeranyl pyrophosphate synthase;geranylgeranyl diohosphate synthase;geranylgeranyl diphosphate synthase;omega,E,E,E-geranyl-geranyl diphosphate synthase;farnesyltranstransferase;fusicoccadiene synthase, EC 2.5.1.29
   isopentenyl diphosphate + (2E,6E)-farnesyl diphosphate => geranylgeranyl diphosphate + diphosphate  (system)
   Genes: WP_004605980.1
Subsystem: plaunotol biosynthesis

1. geranylgeranyl pyrophosphate synthase;geranylgeranyl diohosphate synthase;geranylgeranyl diphosphate synthase;omega,E,E,E-geranyl-geranyl diphosphate synthase;farnesyltranstransferase;fusicoccadiene synthase, EC 2.5.1.29
   isopentenyl diphosphate + (2E,6E)-farnesyl diphosphate => geranylgeranyl diphosphate + diphosphate  (system)
   Genes: WP_004605980.1
Subsystem: stellatic acid biosynthesis

1. riboflavin kinase, EC 2.7.1.26
   ATP + riboflavin => ADP + FMN + H+  (system)
   Genes: WP_004605962.1 or WP_004607047.1
2. FAD synthetase;FMN adenylyltransferase, EC 2.7.7.2
   ATP + FMN + H+ => FAD + diphosphate  (system)
   Genes: WP_004605962.1 or WP_004607047.1
Subsystem: flavin biosynthesis I (bacteria and plants)

1. FAD synthetase;FMN adenylyltransferase, EC 2.7.7.2
   ATP + FMN + H+ => FAD + diphosphate  (system)
   Genes: WP_004605962.1 or WP_004607047.1
Subsystem: flavin biosynthesis II (archaea)

1. riboflavin kinase, EC 2.7.1.26
   ATP + riboflavin => ADP + FMN + H+  (system)
   Genes: WP_004605962.1 or WP_004607047.1
2. FAD synthetase;FMN adenylyltransferase, EC 2.7.7.2
   ATP + FMN + H+ => FAD + diphosphate  (system)
   Genes: WP_004605962.1 or WP_004607047.1
Subsystem: flavin biosynthesis III (fungi)

1. riboflavin kinase, EC 2.7.1.26
   ATP + riboflavin => ADP + FMN + H+  (system)
   Genes: WP_004605962.1 or WP_004607047.1
2. FAD synthetase;FMN adenylyltransferase, EC 2.7.7.2
   ATP + FMN + H+ => FAD + diphosphate  (system)
   Genes: WP_004605962.1 or WP_004607047.1
Subsystem: flavin biosynthesis IV (mammalian)

1. cytidine nucleosidase, EC 3.2.2.3
   cytidine + H2O => cytosine + D-Ribose  (system)
   Genes: WP_004606570.1
Subsystem: pyrimidine ribonucleosides salvage III

1. cysteine desulfurase;L-cysteine:[protein cysteine] sulfurtransferase
   L-cysteine + -Cys- => L-alanine + C15812  (system)
   Genes: WP_004604743.1 or WP_004606764.1
Subsystem: L-alanine biosynthesis III

1. cysteine desulfurase;L-cysteine:[protein cysteine] sulfurtransferase
   L-cysteine + -Cys- => L-alanine + C15812  (system)
   Genes: WP_004604743.1 or WP_004606764.1
Subsystem: tRNA-uridine 2-thiolation (cytoplasmic)

1. cysteine desulfurase;L-cysteine:[protein cysteine] sulfurtransferase
   L-cysteine + -Cys- => L-alanine + C15812  (system)
   Genes: WP_004604743.1 or WP_004606764.1
Subsystem: tRNA-uridine 2-thiolation (mammalian mitochondria)

1. cysteine desulfurase;L-cysteine:[protein cysteine] sulfurtransferase
   L-cysteine + -Cys- => L-alanine + C15812  (system)
   Genes: WP_004604743.1 or WP_004606764.1
2. [sulfur carrier protein TtuB] adenylyltransferase
   ATP + H+ + C-terminal Gly-Gly residue => Adenylated-ThiS-Proteins + diphosphate  (system)
   Genes: WP_130574587.1
Subsystem: tRNA-uridine 2-thiolation (thermophilic bacteria)

1. allose-6-phosphate isomerase
   aldehydo-D-allose 6-phosphate <=> D-allulose 6-phosphate  (system)
   Genes: WP_004607429.1 or WP_004607470.1
Subsystem: D-allose degradation

1. 1-deoxy-D-xylulose-5-phosphate synthase;1-deoxy-D-xylulose 5-phosphate synthase;1-deoxyxylulose-5-phosphate synthase, EC 2.2.1.7
   D-glyceraldehyde 3-phosphate + H+ + pyruvate => CO2 + 1-deoxy-D-xylulose 5-phosphate  (system)
   Genes: WP_004605981.1 or WP_004606406.1 or WP_004607178.1 or WP_130574647.1
Subsystem: pyridoxal 5'-phosphate biosynthesis I

1. dTDP kinase, EC 2.7.4.6
   ATP + dTDP => ADP + dTTP  (system)
   Genes: WP_004607278.1
2. dTMP synthase;thymidylate synthase;5,10-methylenetetrahydrofolate:dUMP C-methyltransferase, EC 2.1.1.45
   dUMP + (-)CH2H4folate => DIHYDROFOLATE-GLU-N + dTMP  (system)
   Genes: WP_004605107.1
Subsystem: pyrimidine deoxyribonucleotides de novo biosynthesis II

1. glucose-1-phosphate thymidylyltransferase;dTDP-glucose pyrophosphorylase, EC 2.7.7.24
   alpha-D-glucopyranose 1-phosphate + H+ + dTTP => dTDP-alpha-D-glucose + diphosphate  (system)
   Genes: WP_004605732.1 or WP_004606706.1
2. dTDP-glucose 4,6-dehydratase;dTDP-D-glucose 4,6-dehydratase;dTDP-glucose-4,6-dehydratase, EC 4.2.1.46
   dTDP-alpha-D-glucose => dTDP-4-dehydro-6-deoxy-alpha-D-glucopyranose + H2O  (system)
   Genes: WP_009248668.1
Subsystem: dTDP-3-acetamido-3,6-dideoxy-alpha-D-glucose biosynthesis

1. glucose-1-phosphate thymidylyltransferase;dTDP-glucose pyrophosphorylase, EC 2.7.7.24
   alpha-D-glucopyranose 1-phosphate + H+ + dTTP => dTDP-alpha-D-glucose + diphosphate  (system)
   Genes: WP_004605732.1 or WP_004606706.1
2. dTDP-glucose 4,6-dehydratase;dTDP-D-glucose 4,6-dehydratase;dTDP-glucose-4,6-dehydratase, EC 4.2.1.46
   dTDP-alpha-D-glucose => dTDP-4-dehydro-6-deoxy-alpha-D-glucopyranose + H2O  (system)
   Genes: WP_009248668.1
Subsystem: dTDP-3-acetamido-alpha-D-fucose biosynthesis

1. glucose-1-phosphate thymidylyltransferase;dTDP-glucose pyrophosphorylase, EC 2.7.7.24
   alpha-D-glucopyranose 1-phosphate + H+ + dTTP => dTDP-alpha-D-glucose + diphosphate  (system)
   Genes: WP_004605732.1 or WP_004606706.1
2. dTDP-glucose 4,6-dehydratase;dTDP-D-glucose 4,6-dehydratase;dTDP-glucose-4,6-dehydratase, EC 4.2.1.46
   dTDP-alpha-D-glucose => dTDP-4-dehydro-6-deoxy-alpha-D-glucopyranose + H2O  (system)
   Genes: WP_009248668.1
Subsystem: dTDP-6-deoxy-alpha-D-allose biosynthesis

1. glucose-1-phosphate thymidylyltransferase;dTDP-glucose pyrophosphorylase, EC 2.7.7.24
   alpha-D-glucopyranose 1-phosphate + H+ + dTTP => dTDP-alpha-D-glucose + diphosphate  (system)
   Genes: WP_004605732.1 or WP_004606706.1
2. dTDP-glucose 4,6-dehydratase;dTDP-D-glucose 4,6-dehydratase;dTDP-glucose-4,6-dehydratase, EC 4.2.1.46
   dTDP-alpha-D-glucose => dTDP-4-dehydro-6-deoxy-alpha-D-glucopyranose + H2O  (system)
   Genes: WP_009248668.1
Subsystem: dTDP-D-beta-fucofuranose biosynthesis

1. glucose-1-phosphate thymidylyltransferase;dTDP-glucose pyrophosphorylase, EC 2.7.7.24
   alpha-D-glucopyranose 1-phosphate + H+ + dTTP => dTDP-alpha-D-glucose + diphosphate  (system)
   Genes: WP_004605732.1 or WP_004606706.1
2. dTDP-glucose 4,6-dehydratase;dTDP-D-glucose 4,6-dehydratase;dTDP-glucose-4,6-dehydratase, EC 4.2.1.46
   dTDP-alpha-D-glucose => dTDP-4-dehydro-6-deoxy-alpha-D-glucopyranose + H2O  (system)
   Genes: WP_009248668.1
Subsystem: dTDP-D-desosamine biosynthesis

1. glucose-1-phosphate thymidylyltransferase;dTDP-glucose pyrophosphorylase, EC 2.7.7.24
   alpha-D-glucopyranose 1-phosphate + H+ + dTTP => dTDP-alpha-D-glucose + diphosphate  (system)
   Genes: WP_004605732.1 or WP_004606706.1
2. dTDP-glucose 4,6-dehydratase;dTDP-D-glucose 4,6-dehydratase;dTDP-glucose-4,6-dehydratase, EC 4.2.1.46
   dTDP-alpha-D-glucose => dTDP-4-dehydro-6-deoxy-alpha-D-glucopyranose + H2O  (system)
   Genes: WP_009248668.1
Subsystem: dTDP-D-forosamine biosynthesis

1. glucose-1-phosphate thymidylyltransferase;dTDP-glucose pyrophosphorylase, EC 2.7.7.24
   alpha-D-glucopyranose 1-phosphate + H+ + dTTP => dTDP-alpha-D-glucose + diphosphate  (system)
   Genes: WP_004605732.1 or WP_004606706.1
2. dTDP-glucose 4,6-dehydratase;dTDP-D-glucose 4,6-dehydratase;dTDP-glucose-4,6-dehydratase, EC 4.2.1.46
   dTDP-alpha-D-glucose => dTDP-4-dehydro-6-deoxy-alpha-D-glucopyranose + H2O  (system)
   Genes: WP_009248668.1
Subsystem: dTDP-D-ravidosamine and dTDP-4-acetyl-D-ravidosamine biosynthesis

1. glucose-1-phosphate thymidylyltransferase;dTDP-glucose pyrophosphorylase, EC 2.7.7.24
   alpha-D-glucopyranose 1-phosphate + H+ + dTTP => dTDP-alpha-D-glucose + diphosphate  (system)
   Genes: WP_004605732.1 or WP_004606706.1
2. dTDP-glucose 4,6-dehydratase;dTDP-D-glucose 4,6-dehydratase;dTDP-glucose-4,6-dehydratase, EC 4.2.1.46
   dTDP-alpha-D-glucose => dTDP-4-dehydro-6-deoxy-alpha-D-glucopyranose + H2O  (system)
   Genes: WP_009248668.1
Subsystem: dTDP-L-megosamine biosynthesis

1. glucose-1-phosphate thymidylyltransferase;dTDP-glucose pyrophosphorylase, EC 2.7.7.24
   alpha-D-glucopyranose 1-phosphate + H+ + dTTP => dTDP-alpha-D-glucose + diphosphate  (system)
   Genes: WP_004605732.1 or WP_004606706.1
2. dTDP-glucose 4,6-dehydratase;dTDP-D-glucose 4,6-dehydratase;dTDP-glucose-4,6-dehydratase, EC 4.2.1.46
   dTDP-alpha-D-glucose => dTDP-4-dehydro-6-deoxy-alpha-D-glucopyranose + H2O  (system)
   Genes: WP_009248668.1
Subsystem: dTDP-L-mycarose biosynthesis

1. glucose-1-phosphate thymidylyltransferase;dTDP-glucose pyrophosphorylase, EC 2.7.7.24
   alpha-D-glucopyranose 1-phosphate + H+ + dTTP => dTDP-alpha-D-glucose + diphosphate  (system)
   Genes: WP_004605732.1 or WP_004606706.1
2. dTDP-glucose 4,6-dehydratase;dTDP-D-glucose 4,6-dehydratase;dTDP-glucose-4,6-dehydratase, EC 4.2.1.46
   dTDP-alpha-D-glucose => dTDP-4-dehydro-6-deoxy-alpha-D-glucopyranose + H2O  (system)
   Genes: WP_009248668.1
Subsystem: dTDP-L-olivose biosynthesis

1. glucose-1-phosphate thymidylyltransferase;dTDP-glucose pyrophosphorylase, EC 2.7.7.24
   alpha-D-glucopyranose 1-phosphate + H+ + dTTP => dTDP-alpha-D-glucose + diphosphate  (system)
   Genes: WP_004605732.1 or WP_004606706.1
2. dTDP-glucose 4,6-dehydratase;dTDP-D-glucose 4,6-dehydratase;dTDP-glucose-4,6-dehydratase, EC 4.2.1.46
   dTDP-alpha-D-glucose => dTDP-4-dehydro-6-deoxy-alpha-D-glucopyranose + H2O  (system)
   Genes: WP_009248668.1
Subsystem: dTDP-N-acetylthomosamine biosynthesis

1. glucose-1-phosphate thymidylyltransferase;dTDP-glucose pyrophosphorylase, EC 2.7.7.24
   alpha-D-glucopyranose 1-phosphate + H+ + dTTP => dTDP-alpha-D-glucose + diphosphate  (system)
   Genes: WP_004605732.1 or WP_004606706.1
2. dTDP-glucose 4,6-dehydratase;dTDP-D-glucose 4,6-dehydratase;dTDP-glucose-4,6-dehydratase, EC 4.2.1.46
   dTDP-alpha-D-glucose => dTDP-4-dehydro-6-deoxy-alpha-D-glucopyranose + H2O  (system)
   Genes: WP_009248668.1
Subsystem: dTDP-N-acetylviosamine biosynthesis

1. glucose-1-phosphate thymidylyltransferase;dTDP-glucose pyrophosphorylase, EC 2.7.7.24
   alpha-D-glucopyranose 1-phosphate + H+ + dTTP => dTDP-alpha-D-glucose + diphosphate  (system)
   Genes: WP_004605732.1 or WP_004606706.1
2. dTDP-glucose 4,6-dehydratase;dTDP-D-glucose 4,6-dehydratase;dTDP-glucose-4,6-dehydratase, EC 4.2.1.46
   dTDP-alpha-D-glucose => dTDP-4-dehydro-6-deoxy-alpha-D-glucopyranose + H2O  (system)
   Genes: WP_009248668.1
Subsystem: dTDP-alpha-D-mycaminose biosynthesis

1. glucose-1-phosphate thymidylyltransferase;dTDP-glucose pyrophosphorylase, EC 2.7.7.24
   alpha-D-glucopyranose 1-phosphate + H+ + dTTP => dTDP-alpha-D-glucose + diphosphate  (system)
   Genes: WP_004605732.1 or WP_004606706.1
2. dTDP-glucose 4,6-dehydratase;dTDP-D-glucose 4,6-dehydratase;dTDP-glucose-4,6-dehydratase, EC 4.2.1.46
   dTDP-alpha-D-glucose => dTDP-4-dehydro-6-deoxy-alpha-D-glucopyranose + H2O  (system)
   Genes: WP_009248668.1
Subsystem: dTDP-beta-L-4-epi-vancosamine biosynthesis

1. glucose-1-phosphate thymidylyltransferase;dTDP-glucose pyrophosphorylase, EC 2.7.7.24
   alpha-D-glucopyranose 1-phosphate + H+ + dTTP => dTDP-alpha-D-glucose + diphosphate  (system)
   Genes: WP_004605732.1 or WP_004606706.1
2. dTDP-glucose 4,6-dehydratase;dTDP-D-glucose 4,6-dehydratase;dTDP-glucose-4,6-dehydratase, EC 4.2.1.46
   dTDP-alpha-D-glucose => dTDP-4-dehydro-6-deoxy-alpha-D-glucopyranose + H2O  (system)
   Genes: WP_009248668.1
Subsystem: dTDP-beta-L-digitoxose biosynthesis

1. dimethylmaleate hydratase, EC 4.2.1.85
   (2R,3S)-2,3-dimethylmalate <=> dimethylmaleate + H2O  (system)
   Genes: WP_004608214.1 or WP_004608215.1
2. nicotinate hydroxylase, EC 1.17.1.5
   NADP+ + nicotinate + H2O => 6-hydroxynicotinate + NADPH + H+  (system)
   Genes: WP_004607722.1
Subsystem: nicotinate degradation III

1. 2,3-dihydroxy-3-methylvalerate hydro-lyase;(R)-2,3-dihydroxy-3-methylpentanoate dehydratase;dihydroxy-acid dehydratase, EC 4.2.1.9
   (R)-2,3-dihydroxy-3-methylpentanoate => (S)-3-methyl-2-oxopentanoate + H2O  (system)
   Genes: WP_004606257.1
2. (S)-2-aceto-2-hydroxybutanoate synthase;acetohydroxybutanoate synthase;pyruvate:2-oxobutanoate acetaldehydetransferase (decarboxylating), EC 2.2.1.6
   2-oxobutanoate + H+ + pyruvate => (S)-2-aceto-2-hydroxybutanoate + CO2  (system)
   Genes: WP_004606256.1 or WP_009248609.1 or WP_009248610.1 or WP_039909481.1
Subsystem: L-isoleucine biosynthesis II

1. 2,3-dihydroxy-3-methylvalerate hydro-lyase;(R)-2,3-dihydroxy-3-methylpentanoate dehydratase;dihydroxy-acid dehydratase, EC 4.2.1.9
   (R)-2,3-dihydroxy-3-methylpentanoate => (S)-3-methyl-2-oxopentanoate + H2O  (system)
   Genes: WP_004606257.1
2. (S)-2-aceto-2-hydroxybutanoate synthase;acetohydroxybutanoate synthase;pyruvate:2-oxobutanoate acetaldehydetransferase (decarboxylating), EC 2.2.1.6
   2-oxobutanoate + H+ + pyruvate => (S)-2-aceto-2-hydroxybutanoate + CO2  (system)
   Genes: WP_004606256.1 or WP_009248609.1 or WP_009248610.1 or WP_039909481.1
Subsystem: L-isoleucine biosynthesis IV

1. dihydrouracil hydrolase;dihydrouracil amidohydrolase;dihydropyrimidinase;5,6-dihydrouracil dihydropyrimidinase;dihydropyrimidase, EC 3.5.2.2
   5,6-dihydrouracil + H2O <=> 3-ureidopropanoate + H+  (system)
   Genes: WP_004607725.1
Subsystem: uracil degradation I (reductive)

1. diacylglycerol kinase, EC 2.7.1.107
   ATP + 1,2-Diacyl-sn-glycerol => ADP + 1-acyl-2-hexadecenoyl-sn-glycero-3-phosphate + H+  (system)
   Genes: WP_004607519.1
Subsystem: phosphatidate metabolism, as a signaling molecule

1. 6-phosphogluconate dehydrogenase, decarboxylating;6-phosphogluconate dehydrogenase (decarboxylating), EC 1.1.1.44
   D-gluconate 6-phosphate + NADP+ => CO2 + NADPH + D-ribulose 5-phosphate  (system)
   Genes: WP_004607467.1
Subsystem: pentose phosphate pathway (oxidative branch) I

1. dGDP kinase, EC 2.7.4.6
   ATP + dGDP => ADP + dGTP  (system)
   Genes: WP_004607278.1
Subsystem: guanosine deoxyribonucleotides de novo biosynthesis I

1. dGDP kinase, EC 2.7.4.6
   ATP + dGDP => ADP + dGTP  (system)
   Genes: WP_004607278.1
Subsystem: guanosine deoxyribonucleotides de novo biosynthesis II

1. deoxyribose 1,5-phosphomutase;phosphodeoxyribomutase, EC 5.4.2.7
   2-deoxy-alpha-D-ribose 1-phosphate <=> DEOXY-RIBOSE-5P  (system)
   Genes: WP_039909875.1
2. deoxyribose-phosphate aldolase, EC 4.1.2.4
   DEOXY-RIBOSE-5P <=> acetaldehyde + D-glyceraldehyde 3-phosphate  (system)
   Genes: WP_004606260.1
Subsystem: 2'-deoxy-alpha-D-ribose 1-phosphate degradation

1. D-arabinose isomerase, EC 5.3.1.3
   D-Arabinose <=> D-ribulose  (system)
   Genes: WP_009247880.1
2. D-ribulose-phosphate aldolase
   D-ribulose 1-phosphate => glycerone phosphate + glycolaldehyde  (system)
   Genes: WP_004606350.1 or WP_004607082.1
Subsystem: D-arabinose degradation I

1. D-arabinose isomerase, EC 5.3.1.3
   D-Arabinose <=> D-ribulose  (system)
   Genes: WP_009247880.1
Subsystem: D-arabinose degradation II

1. D-xylitol dehydrogenase;NAD-xylitol dehydrogenase;NAD+-dependent xylitol dehydrogenase;NAD-dependent xylitol dehydrogenase, EC 1.1.1.9
   NAD+ + xylitol <=> D-xylulose + NADH + H+  (system)
   Genes: WP_004606356.1 or WP_004606363.1 or WP_004607044.1 or WP_004607485.1
2. D-xylulokinase;xylulose kinase;D-xyulokinase;D-xylulose kinase, EC 2.7.1.17
   ATP + D-xylulose => ADP + H+ + D-xylulose 5-phosphate  (system)
   Genes: WP_004607456.1 or WP_004607493.1 or WP_004607499.1 or WP_004607503.1 or WP_009248251.1 or WP_050755159.1
Subsystem: xylitol degradation

1. N6-L-threonylcarbamoyladenine synthase, EC 2.3.1.234
   (L-threonylcarbamoyl)adenylate + 16S -rRNA adenine => AMP + N6-L-threonylcarbamoyladenine37-tRNAs  (system)
   Genes: WP_004607211.1
Subsystem: N6-L-threonylcarbamoyladenosine37-modified tRNA biosynthesis

1. cytidine deaminase, EC 3.5.4.5
   cytidine + H+ + H2O => ammonium + uridine  (system)
   Genes: WP_004606259.1
2. uridine phosphorylase, EC 2.4.2.2, 2.4.2.3
   phosphate + uridine <=> alpha-D-ribose-1-phosphate + uracil  (system)
   Genes: WP_004606262.1
Subsystem: pyrimidine ribonucleosides degradation

1. cytidine deaminase, EC 3.5.4.5
   cytidine + H+ + H2O => ammonium + uridine  (system)
   Genes: WP_004606259.1
Subsystem: pyrimidine ribonucleosides salvage I

1. cytidine deaminase, EC 3.5.4.5
   cytidine + H+ + H2O => ammonium + uridine  (system)
   Genes: WP_004606259.1
2. uridine nucleosidase;uridine ribohydrolase, EC 3.2.2.3
   uridine + H2O => D-Ribose + uracil  (system)
   Genes: WP_004606570.1
Subsystem: pyrimidine ribonucleosides salvage II

1. 2'-deoxycytidine deaminase, EC 3.5.4.5
   2'-deoxycytidine + H+ + H2O => ammonium + 2'-deoxyuridine  (system)
   Genes: WP_004606259.1
Subsystem: pyrimidine deoxyribonucleosides degradation

1. 2'-deoxycytidine deaminase, EC 3.5.4.5
   2'-deoxycytidine + H+ + H2O => ammonium + 2'-deoxyuridine  (system)
   Genes: WP_004606259.1
2. dTMP synthase;thymidylate synthase;5,10-methylenetetrahydrofolate:dUMP C-methyltransferase, EC 2.1.1.45
   dUMP + (-)CH2H4folate => DIHYDROFOLATE-GLU-N + dTMP  (system)
   Genes: WP_004605107.1
Subsystem: pyrimidine deoxyribonucleosides salvage

1. CTP synthetase;CTP synthase, EC 6.3.4.2
   ATP + L-glutamine + UTP + H2O => ADP + CTP + L-glutamate + 2 H+ + phosphate  (system)
   Genes: WP_004608318.1
Subsystem: UTP and CTP dephosphorylation I

1. CTP synthetase;CTP synthase, EC 6.3.4.2
   ATP + L-glutamine + UTP + H2O => ADP + CTP + L-glutamate + 2 H+ + phosphate  (system)
   Genes: WP_004608318.1
Subsystem: UTP and CTP dephosphorylation II

1. citrate synthase, EC 2.3.3.16, 2.3.3.1
   acetyl-CoA + oxaloacetate + H2O => citrate + CoA + H+  (system)
   Genes: WP_009248941.1
2. isocitrate dehydrogenase;NADP-dependent isocitrate dehydrogenase;NADP+-dependent isocitrate dehydrogenase, EC 1.1.1.42
   NADP+ + D-threo-isocitrate <=> 2-oxoglutarate + CO2 + NADPH  (system)
   Genes: WP_004606171.1
Subsystem: L-glutamine biosynthesis III

1. citrate synthase, EC 2.3.3.16, 2.3.3.1
   acetyl-CoA + oxaloacetate + H2O => citrate + CoA + H+  (system)
   Genes: WP_009248941.1
Subsystem: glyoxylate cycle

1. carbamate phosphorylase;carbamate kinase
   ATP + carbamate <=> ADP + carbamoyl phosphate  (system)
   Genes: WP_004606893.1 or WP_004607734.1
2. L-ornithine carbamoyltransferase;ornithine carbamoyltransferase, catabolic, EC 2.1.3.3
   carbamoyl phosphate + L-ornithine <=> L-citrulline + H+ + phosphate  (system)
   Genes: WP_004606507.1
Subsystem: L-citrulline degradation

1. carbamate phosphorylase;carbamate kinase
   ATP + carbamate <=> ADP + carbamoyl phosphate  (system)
   Genes: WP_004606893.1 or WP_004607734.1
Subsystem: allantoin degradation IV (anaerobic)

1. carbamate phosphorylase;carbamate kinase
   ATP + carbamate <=> ADP + carbamoyl phosphate  (system)
   Genes: WP_004606893.1 or WP_004607734.1
Subsystem: guadinomine B biosynthesis

1. CMP kinase;cytidine monophosphate kinase, EC 2.7.4.14, 2.7.4.25
   ATP + CMP <=> ADP + CDP  (system)
   Genes: WP_004606720.1
2. CDP kinase, EC 2.7.4.6
   ATP + CDP => ADP + CTP  (system)
   Genes: WP_004607278.1
Subsystem: CMP phosphorylation

1. UTP diphosphatase;UTP pyrophosphatase, EC 3.6.1.9
   UTP + H2O => diphosphate + H+ + UMP  (system)
   Genes: WP_004606000.1
   Evidence: PMID 12218018
Subsystem: tunicamycin biosynthesis

1. cardiolipin synthase
   2 L-1-PHOSPHATIDYL-GLYCEROL => CARDIOLIPIN + glycerol  (system)
   Genes: WP_004605186.1 or WP_004607841.1
2. CDP-diacylglycerol glycerol-3-phosphate 3-phosphatidyltransferase;phosphatidylglycerophosphate synthase;CDP-diacylglycerol--glycerol-3-phosphate 3-phosphatidyltransferase;phosphatidylglycerolphosphate synthase, EC 2.7.8.5
   CDP-DAG + sn-glycerol 3-phosphate => CMP + 1-(3-sn-phosphatidyl)-sn-glycerol 3-phosphate + H+  (system)
   Genes: WP_004606219.1
Subsystem: cardiolipin biosynthesis I

1. lactose beta-galactosidase;lactose galactohydrolase;lactase, EC 3.2.1.108
   LACT + H2O => beta-D-galactopyranose + D-Glucose  (system)
   Genes: WP_004604984.1 or WP_130574658.1
Subsystem: lactose degradation III

1. betaine aldehyde dehydrogenase, EC 1.2.1.8
   betaine aldehyde + NAD+ + H2O <=> glycine betaine + NADH + 2 H+  (system)
   Genes: WP_004607041.1
Subsystem: choline degradation I

1. betaine aldehyde dehydrogenase, EC 1.2.1.8
   betaine aldehyde + NAD+ + H2O <=> glycine betaine + NADH + 2 H+  (system)
   Genes: WP_004607041.1
Subsystem: choline degradation IV

1. betaine aldehyde dehydrogenase, EC 1.2.1.8
   betaine aldehyde + NAD+ + H2O <=> glycine betaine + NADH + 2 H+  (system)
   Genes: WP_004607041.1
Subsystem: glycine betaine biosynthesis I (Gram-negative bacteria)

1. betaine aldehyde dehydrogenase, EC 1.2.1.8
   betaine aldehyde + NAD+ + H2O <=> glycine betaine + NADH + 2 H+  (system)
   Genes: WP_004607041.1
Subsystem: glycine betaine biosynthesis II (Gram-positive bacteria)

1. betaine aldehyde dehydrogenase, EC 1.2.1.8
   betaine aldehyde + NAD+ + H2O <=> glycine betaine + NADH + 2 H+  (system)
   Genes: WP_004607041.1
Subsystem: glycine betaine biosynthesis III (plants)

1. aspartate kinase;aspartokinase, EC 2.7.2.4
   ATP + L-aspartate => ADP + L-aspartyl-4-phosphate  (system)
   Genes: WP_004606030.1 or WP_004608348.1
2. aspartate semialdehyde dehydrogenase;aspartate-beta-semialdehyde dehydrogenase;aspartate-semialdehyde dehydrogenase, EC 1.2.1.11
   L-aspartate 4-semialdehyde + NADP+ + phosphate <=> L-aspartyl-4-phosphate + NADPH + H+  (system)
   Genes: WP_004606703.1
Subsystem: L-homoserine biosynthesis

1. aspartate kinase;aspartokinase, EC 2.7.2.4
   ATP + L-aspartate => ADP + L-aspartyl-4-phosphate  (system)
   Genes: WP_004606030.1 or WP_004608348.1
2. aspartate semialdehyde dehydrogenase;aspartate-beta-semialdehyde dehydrogenase;aspartate-semialdehyde dehydrogenase, EC 1.2.1.11
   L-aspartate 4-semialdehyde + NADP+ + phosphate <=> L-aspartyl-4-phosphate + NADPH + H+  (system)
   Genes: WP_004606703.1
Subsystem: ectoine biosynthesis

1. aspartate kinase;aspartokinase, EC 2.7.2.4
   ATP + L-aspartate => ADP + L-aspartyl-4-phosphate  (system)
   Genes: WP_004606030.1 or WP_004608348.1
2. aspartate semialdehyde dehydrogenase;aspartate-beta-semialdehyde dehydrogenase;aspartate-semialdehyde dehydrogenase, EC 1.2.1.11
   L-aspartate 4-semialdehyde + NADP+ + phosphate <=> L-aspartyl-4-phosphate + NADPH + H+  (system)
   Genes: WP_004606703.1
Subsystem: grixazone biosynthesis

1. aspartate kinase;aspartokinase, EC 2.7.2.4
   ATP + L-aspartate => ADP + L-aspartyl-4-phosphate  (system)
   Genes: WP_004606030.1 or WP_004608348.1
2. aspartate semialdehyde dehydrogenase;aspartate-beta-semialdehyde dehydrogenase;aspartate-semialdehyde dehydrogenase, EC 1.2.1.11
   L-aspartate 4-semialdehyde + NADP+ + phosphate <=> L-aspartyl-4-phosphate + NADPH + H+  (system)
   Genes: WP_004606703.1
Subsystem: norspermidine biosynthesis

1. aspartate kinase;aspartokinase, EC 2.7.2.4
   ATP + L-aspartate => ADP + L-aspartyl-4-phosphate  (system)
   Genes: WP_004606030.1 or WP_004608348.1
2. aspartate semialdehyde dehydrogenase;aspartate-beta-semialdehyde dehydrogenase;aspartate-semialdehyde dehydrogenase, EC 1.2.1.11
   L-aspartate 4-semialdehyde + NADP+ + phosphate <=> L-aspartyl-4-phosphate + NADPH + H+  (system)
   Genes: WP_004606703.1
Subsystem: spermidine biosynthesis II

1. arginosuccinate synthetase;argininosuccinate synthase, EC 6.3.4.5
   ATP + L-aspartate + L-citrulline => AMP + L-arginino-succinate + diphosphate + H+  (system)
   Genes: WP_004607013.1
2. argininosuccinate lyase;argininosuccinase, EC 4.3.2.1
   L-arginino-succinate <=> L-arginine + fumarate  (system)
   Genes: WP_004606702.1
Subsystem: nitric oxide biosynthesis II (mammals)

1. alanine racemase, EC 5.1.1.1
   L-alanine <=> D-alanine  (system)
   Genes: WP_004606162.1
Subsystem: L-alanine biosynthesis I

1. alanine racemase, EC 5.1.1.1
   L-alanine <=> D-alanine  (system)
   Genes: WP_004606162.1
Subsystem: L-alanine degradation I

1. alanine dehydrogenase;L-alanine dehydrogenase, EC 1.4.1.1
   L-alanine + NAD+ + H2O => ammonium + NADH + H+ + pyruvate  (system)
   Genes: WP_004605684.1
Subsystem: L-alanine degradation IV

1. 2-amino-3-ketobutyrate CoA ligase;2-amino-3-ketobutyrate coenzyme A ligase, EC 2.3.1.29
   acetyl-CoA + glycine <=> L-2-amino-3-oxobutanoate + CoA  (system)
   Genes: WP_004606810.1
2. threonine dehydrogenase;L-threonine dehydrogenase, EC 1.1.1.103
   NAD+ + L-threonine => L-2-amino-3-oxobutanoate + NADH + H+  (system)
   Genes: WP_004606811.1
Subsystem: L-threonine degradation II

1. adenine phosphoribosyltransferase, EC 2.4.2.7
   adenine + 5-phospho-alpha-D-ribose 1-diphosphate => AMP + diphosphate  (system)
   Genes: WP_004605089.1
Subsystem: (aminomethyl)phosphonate degradation

1. adenosine phosphorylase, EC 2.4.2.1
   adenosine + phosphate <=> adenine + alpha-D-ribose-1-phosphate  (system)
   Genes: WP_004606261.1
2. adenine phosphoribosyltransferase, EC 2.4.2.7
   adenine + 5-phospho-alpha-D-ribose 1-diphosphate => AMP + diphosphate  (system)
   Genes: WP_004605089.1
Subsystem: adenine and adenosine salvage I

1. adenine phosphoribosyltransferase, EC 2.4.2.7
   adenine + 5-phospho-alpha-D-ribose 1-diphosphate => AMP + diphosphate  (system)
   Genes: WP_004605089.1
Subsystem: adenine and adenosine salvage II

1. adenine phosphoribosyltransferase, EC 2.4.2.7
   adenine + 5-phospho-alpha-D-ribose 1-diphosphate => AMP + diphosphate  (system)
   Genes: WP_004605089.1
Subsystem: glyphosate degradation III

1. adenosine phosphorylase, EC 2.4.2.1
   adenosine + phosphate <=> adenine + alpha-D-ribose-1-phosphate  (system)
   Genes: WP_004606261.1
2. adenosine deaminase, EC 3.5.4.4
   adenosine + H+ + H2O => ammonium + inosine  (system)
   Genes: WP_004604738.1
Subsystem: adenine and adenosine salvage V

1. S-adenosylhomocysteine nucleosidase, EC 3.2.2.9
   S-adenosyl-L-homocysteine + H2O => adenine + S-ribosyl-L-homocysteine  (system)
   Genes: WP_004607642.1
2. S-ribosylhomocysteine lyase, EC 4.4.1.21
   S-ribosyl-L-homocysteine => autoinducer 2 + L-homocysteine  (system)
   Genes: WP_009249619.1
Subsystem: L-cysteine biosynthesis VI (from L-methionine)

1. S-adenosylhomocysteine nucleosidase, EC 3.2.2.9
   S-adenosyl-L-homocysteine + H2O => adenine + S-ribosyl-L-homocysteine  (system)
   Genes: WP_004607642.1
2. S-ribosylhomocysteine lyase, EC 4.4.1.21
   S-ribosyl-L-homocysteine => autoinducer 2 + L-homocysteine  (system)
   Genes: WP_009249619.1
Subsystem: S-adenosyl-L-methionine cycle I

1. S-adenosylhomocysteine nucleosidase, EC 3.2.2.9
   S-adenosyl-L-homocysteine + H2O => adenine + S-ribosyl-L-homocysteine  (system)
   Genes: WP_004607642.1
2. S-ribosylhomocysteine lyase, EC 4.4.1.21
   S-ribosyl-L-homocysteine => autoinducer 2 + L-homocysteine  (system)
   Genes: WP_009249619.1
Subsystem: autoinducer AI-2 biosynthesis I

1. S-adenosylhomocysteine nucleosidase, EC 3.2.2.9
   S-adenosyl-L-homocysteine + H2O => adenine + S-ribosyl-L-homocysteine  (system)
   Genes: WP_004607642.1
2. S-ribosylhomocysteine lyase, EC 4.4.1.21
   S-ribosyl-L-homocysteine => autoinducer 2 + L-homocysteine  (system)
   Genes: WP_009249619.1
Subsystem: autoinducer AI-2 biosynthesis II (Vibrio)

1. fatty acid:CoA ligase (AMP-forming);Long-chain-fatty-acid--CoA ligase 5;fatty acid-CoA ligase;Long-chain-fatty-acid--CoA ligase ACSBG1;short chain acyl-CoA synthetase;Long-chain-fatty-acid--CoA ligase 6;fatty acyl-CoA synthetase;Long-chain-fatty-acid--CoA ligase 3;2,3,4-saturated fatty acyl-CoA ligase;long-chain acyl-CoA synthetase;Long-chain-fatty-acid--CoA ligase ACSBG2;Long-chain-fatty-acid--CoA ligase 4, EC 6.2.1.3
   ATP + CoA + CPD66-39 => AMP + diphosphate + Saturated-Fatty-Acyl-CoA  (system)
   Genes: WP_004606652.1
Subsystem: fatty acid beta-oxidation (peroxisome, yeast)

1. fatty acid:CoA ligase (AMP-forming);Long-chain-fatty-acid--CoA ligase 5;fatty acid-CoA ligase;Long-chain-fatty-acid--CoA ligase ACSBG1;short chain acyl-CoA synthetase;Long-chain-fatty-acid--CoA ligase 6;fatty acyl-CoA synthetase;Long-chain-fatty-acid--CoA ligase 3;2,3,4-saturated fatty acyl-CoA ligase;long-chain acyl-CoA synthetase;Long-chain-fatty-acid--CoA ligase ACSBG2;Long-chain-fatty-acid--CoA ligase 4, EC 6.2.1.3
   ATP + CoA + CPD66-39 => AMP + diphosphate + Saturated-Fatty-Acyl-CoA  (system)
   Genes: WP_004606652.1
Subsystem: fatty acid beta-oxidation I

1. fatty acid:CoA ligase (AMP-forming);Long-chain-fatty-acid--CoA ligase 5;fatty acid-CoA ligase;Long-chain-fatty-acid--CoA ligase ACSBG1;short chain acyl-CoA synthetase;Long-chain-fatty-acid--CoA ligase 6;fatty acyl-CoA synthetase;Long-chain-fatty-acid--CoA ligase 3;2,3,4-saturated fatty acyl-CoA ligase;long-chain acyl-CoA synthetase;Long-chain-fatty-acid--CoA ligase ACSBG2;Long-chain-fatty-acid--CoA ligase 4, EC 6.2.1.3
   ATP + CoA + CPD66-39 => AMP + diphosphate + Saturated-Fatty-Acyl-CoA  (system)
   Genes: WP_004606652.1
Subsystem: fatty acid beta-oxidation II (peroxisome)

1. fatty acid:CoA ligase (AMP-forming);Long-chain-fatty-acid--CoA ligase 5;fatty acid-CoA ligase;Long-chain-fatty-acid--CoA ligase ACSBG1;short chain acyl-CoA synthetase;Long-chain-fatty-acid--CoA ligase 6;fatty acyl-CoA synthetase;Long-chain-fatty-acid--CoA ligase 3;2,3,4-saturated fatty acyl-CoA ligase;long-chain acyl-CoA synthetase;Long-chain-fatty-acid--CoA ligase ACSBG2;Long-chain-fatty-acid--CoA ligase 4, EC 6.2.1.3
   ATP + CoA + CPD66-39 => AMP + diphosphate + Saturated-Fatty-Acyl-CoA  (system)
   Genes: WP_004606652.1
Subsystem: fatty acid beta-oxidation VI (peroxisome)

1. serine acetyltransferase;serine O-acetyltransferase, EC 2.3.1.30
   acetyl-CoA + L-serine => O-acetyl-L-serine + CoA  (system)
   Genes: WP_004605174.1
2. cysteine synthase;L-cysteine synthase;O-acetylserine sulfhydrylase, EC 2.5.1.47
   O-acetyl-L-serine + hydrogen sulfide <=> acetate + L-cysteine + H+  (system)
   Genes: WP_004606785.1 or WP_039909468.1
Subsystem: L-cysteine biosynthesis I

1. N-acetylneuraminate lyase, EC 4.1.3.3
   Neu5Ac <=> N-Acetyl-D-mannosamine + pyruvate  (system)
   Genes: WP_004605209.1
2. N-acetylmannosamine-6-phosphate 2-epimerase, EC 5.1.3.9
   N-acetyl-D-mannosamine 6-phosphate <=> N-Acetyl-D-glucosamine 6-phosphate  (system)
   Genes: WP_004605208.1
Subsystem: N-acetylneuraminate and N-acetylmannosamine degradation I

1. N-acetylneuraminate lyase, EC 4.1.3.3
   Neu5Ac <=> N-Acetyl-D-mannosamine + pyruvate  (system)
   Genes: WP_004605209.1
Subsystem: N-acetylneuraminate and N-acetylmannosamine degradation II

1. acetylornithine aminotransferase;acetylornithine transaminase;N-acetylornithine aminotransferase, EC 2.6.1.11
   2-oxoglutarate + N-acetyl-L-ornithine <=> N-acetyl-L-glutamate 5-semialdehyde + L-glutamate  (system)
   Genes: WP_004607003.1
Subsystem: L-ornithine biosynthesis I

1. O-acetylhomoserine sulfhydrylase, EC 2.5.1.49
   O-acetyl-L-homoserine + hydrogen sulfide <=> acetate + L-homocysteine + H+  (system)
   Genes: WP_004605918.1 or WP_004606157.1
Subsystem: L-homocysteine biosynthesis

1. pyruvate:pyruvate acetaldehydetransferase (decarboxylating);alpha-acetolactate synthase;(S)-2-acetolactate synthase, EC 2.2.1.6
   H+ + 2 pyruvate => (S)-2-acetolactate + CO2  (system)
   Genes: WP_004606256.1 or WP_009248609.1 or WP_009248610.1 or WP_039909481.1
2. (R)-2,3-dihydroxy-3-methylbutanoate isomeroreductase;(2R)-2,3-dihydroxy-3-methylbutanoate:NADP+ oxidoreductase (isomerizing), EC 1.1.1.86
   (S)-2-acetolactate + NADPH + H+ => (2R)-2,3-dihydroxy-3-methylbutanoate + NADP+  (system)
   Genes: WP_004605945.1
Subsystem: L-valine biosynthesis

1. pyruvate:pyruvate acetaldehydetransferase (decarboxylating);alpha-acetolactate synthase;(S)-2-acetolactate synthase, EC 2.2.1.6
   H+ + 2 pyruvate => (S)-2-acetolactate + CO2  (system)
   Genes: WP_004606256.1 or WP_009248609.1 or WP_009248610.1 or WP_039909481.1
Subsystem: pyruvate fermentation to (R)-acetoin I

1. pyruvate:pyruvate acetaldehydetransferase (decarboxylating);alpha-acetolactate synthase;(S)-2-acetolactate synthase, EC 2.2.1.6
   H+ + 2 pyruvate => (S)-2-acetolactate + CO2  (system)
   Genes: WP_004606256.1 or WP_009248609.1 or WP_009248610.1 or WP_039909481.1
Subsystem: pyruvate fermentation to (R)-acetoin II